AGORA2 Helicobacter pylori Gambia94 24: Terpenoid backbone biosynthesis
Organism: Helicobacter pylori Gambia94 24
14 reactions and 9 genes.
Reactions are grouped by the subsystem they have in other AGORA2 strains.

reaction | equation | compartment | EC | gene rule | PMID
1-deoxy-D-xylulose 5-phosphate synthase | Glyceraldehyde 3-phosphate + proton + Pyruvate → Carbon dioxide + 1-deoxy-D-xylulose 5-phosphate | cytoplasm | 4.1.3.37 | 907240.3.381.peg | -
1-deoxy-D-xylulose reductoisomerase, reversible | 1-deoxy-D-xylulose 5-phosphate + proton + Nicotinamide adenine dinucleotide phosphate - reduced ⇌ 2-C-methyl-D-erythritol 4-phosphate + Nicotinamide adenine dinucleotide phosphate | cytoplasm | 1.1.1.267 | HPGAM_RS01200 or WP_000260722.1 | -
2-C-methyl-D-erythritol 4-phosphate cytidylyltransferase | 2-C-methyl-D-erythritol 4-phosphate + CTP + proton → 4-(cytidine 5-diphospho)-2-C-methyl-D-erythritol + Diphosphate | cytoplasm | 2.7.7.60 | HPGAM_RS02240 | -
4-(cytidine 5-diphospho)-2-C-methyl-D-erythritol kinase | 4-(cytidine 5-diphospho)-2-C-methyl-D-erythritol + ATP → 2-phospho-4-(cytidine 5-diphospho)-2-C-methyl-D-erythritol + ADP + proton | cytoplasm | 2.7.1.148 | HPGAM_RS07315 | -
2-C-methyl-D-erythritol 2,4-cyclodiphosphate synthase | 2-phospho-4-(cytidine 5-diphospho)-2-C-methyl-D-erythritol → 2-C-methyl-D-erythritol 2,4-cyclodiphosphate + CMP | cytoplasm | 4.6.1.12 | HPGAM_RS02240 | -
2C-methyl-D-erythritol 2,4 cyclodiphosphate dehydratase | 2-C-methyl-D-erythritol 2,4-cyclodiphosphate + Nicotinamide adenine dinucleotide - reduced → 1-hydroxy-2-methyl-2-(E)-butenyl 4-diphosphate + Water + Nicotinamide adenine dinucleotide | cytoplasm | 1.17.7.1 | HPGAM_RS03140 | -
1-hydroxy-2-methyl-2-(E)-butenyl 4-diphosphate reductase (dmpp) | 1-hydroxy-2-methyl-2-(E)-butenyl 4-diphosphate + proton + Nicotinamide adenine dinucleotide - reduced → Dimethylallyl diphosphate + Water + Nicotinamide adenine dinucleotide | cytoplasm | 1.17.1.2 | HPGAM_RS05205 or WP_000403563.1 | -
4-hydroxy-3-methylbut-2-enyl diphosphate reductase (NADP), reversible | 1-hydroxy-2-methyl-2-(E)-butenyl 4-diphosphate + proton + Nicotinamide adenine dinucleotide phosphate - reduced ⇌ Dimethylallyl diphosphate + Water + Nicotinamide adenine dinucleotide phosphate | cytoplasm | 1.17.1.2 | WP_000403563.1 or HPGAM_RS05205 | -
dimethylallyl-diphosphate:leachianone-G 2-dimethylallyltransferase | Dimethylallyl diphosphate + Leachianone G ⇌ Diphosphate + Sophoraflavanone G | cytoplasm | - | HPGAM_RS06975 | -
1-hydroxy-2-methyl-2-(E)-butenyl 4-diphosphate reductase (ipdp) | 1-hydroxy-2-methyl-2-(E)-butenyl 4-diphosphate + proton + Nicotinamide adenine dinucleotide - reduced → Water + Isopentenyl diphosphate + Nicotinamide adenine dinucleotide | cytoplasm | 1.17.1.2 | HPGAM_RS05205 or WP_000403563.1 | -
all-trans-Heptaprenyltransferase | all-trans-Heptaprenyl diphosphate + Isopentenyl diphosphate → all-trans-Octaprenyl diphosphate + Diphosphate | cytoplasm | 2.5.1.90 | - | -
trans-hexaprenyltranstransferase | all-trans-Hexaprenyl diphosphate + Isopentenyl diphosphate → all-trans-Heptaprenyl diphosphate + Diphosphate | cytoplasm | 2.5.1.30 | - | -
Hexaprenyl-pyrophosphate-synthase | Farnesyl diphosphate + 3 Isopentenyl diphosphate → all-trans-Hexaprenyl diphosphate + 3 Diphosphate | cytoplasm | 2.5.1.83 | - | -
isopentenyl-diphosphateNAD(P)+ oxidoreductase | 1-hydroxy-2-methyl-2-(E)-butenyl 4-diphosphate + proton + Nicotinamide adenine dinucleotide phosphate - reduced → Water + Isopentenyl diphosphate + Nicotinamide adenine dinucleotide phosphate | cytoplasm | 1.17.1.2 | HPGAM_RS05205 or WP_000403563.1 | -